EMBL GEMs Achromobacter xylosoxidans NCTC10807, a genome-scale metabolic model of Achromobacter xylosoxidans NCTC10807: subsystems with one or two reactions
The model file names no subsystems; reactions are grouped by the subsystem or pathway that their identifiers have in BiGG, VMH, KEGG or MetaCyc, so a group may be only a fragment of its pathway.

Aromatic Acid Breakdown
- H+ [periplasm] + 3 Hydroxyphenylacetic acid [periplasm] → H+ [cytosol] + 3 Hydroxyphenylacetic acid [cytosol]. HPA permease, encoded by WP_024067586.1 or WP_049058060.1.
- H+ + NADH + O2 + 3 Hydroxyphenylacetic acid → H2O + NAD+ + 3-4-Dihydroxyphenylacetate in the cytosol. HPA monooxygenase (EC 1.14.14.9), encoded by WP_020925371.1 and WP_024069416.1.

Benzoate degradation
- CoA + 3-Oxoadipyl-CoA → Acetyl-CoA + Succinyl-CoA in the cytosol. 3-oxoadipyl-CoA thiolase (EC 2.3.1.174), encoded by pcaF or bktB.

Urea cycle and metabolism of amino groups
- 4-Aminobutanal + H2O + NADP+ → 4-Aminobutanoate + 2 H+ + NADPH in the cytosol. 4-Aminobutyraldehyde:NAD+ oxidoreductase (EC 1.2.1.3), encoded by WP_006384406.1.

Aminosugars metabolism
- N-Acetyl-D-glucosamine 6-phosphate ⇌ N-Acetyl-D-glucosamine 1-phosphate in the cytosol. Phosphoacetylglucosamine mutase (EC 5.4.2.3), no gene assigned.

Carbohydrate Metabolism
- (S)-2-Acetolactate + H+ → CO2 + R Acetoin in the cytosol. Acetolactate decarboxylase (EC 4.1.1.5), no gene assigned.

Pyruvate Met
- Acetyl phosphate + H2O → Acetate + H+ + Phosphate in the cytosol. Acylphosphatase (2) (EC 3.6.1.7), encoded by I6I48_RS04295.

Nucleotides and nucleic acids
- ATP + Deoxycytidine → ADP + DCMP + H+ in the cytosol. Deoxycytidine kinase (EC 2.7.1.145, 2.7.1.213, 2.7.1.74), no gene assigned.
- ATP + Deoxyinosine → ADP + DIMP in the cytosol. Deoxyinosine kinase, no gene assigned.

Purine synthesis
- Adenosine + GTP → AMP + GDP + H+ in the cytosol. Adenosine kinase, encoded by I6I48_RS07425.
- Adenosine + DGTP → AMP + DGDP + H+ in the cytosol. Adenosine kinase, encoded by I6I48_RS07425.

Transport of unknown mechanism
- Acetamide [extracellular space] ⇌ Acetamide [cytosol]. Acetamide transport, extracellular, no gene assigned.

Purine metabolism (De novo)
- 5-amino-1-(5-phospho-D-ribosyl)imidazole + ATP + CO2 + H2O → 5-amino-1-(5-phospho-D-ribosyl)imidazole-4-carboxylate + ADP + 2 H+ + Phosphate in the cytosol. Phosphoribosylaminoimidazole carboxylase  ATP dependent, encoded by WP_024070131.1 and purE.

TCA cycle
- NAD+ + Dihydrolipoamide → H+ + NADH + Lipoamide in the cytosol. Pyruvate dehydrogenase (dihydrolipoamide dehydrogenase) reversible (EC 1.8.1.4), encoded by lpdA.
- 2-Oxoglutarate + H+ + Lipoamide ⇌ CO2 + S Succinyldihydrolipoamide in the cytosol. Oxoglutarate dehydrogenase (lipoamide) (EC 1.2.4.2), encoded by I6I48_RS12365.

Stickland Reaction
- 2-Oxoglutarate + D-Alanine ⇌ D-Glutamate + Pyruvate in the cytosol. D-alanine transaminase (EC 2.6.1.21), encoded by I6I48_RS03365.

Glycerolipid metabolism
- D-Glyceraldehyde + H+ + NADPH → Glycerol + NADP+ in the cytosol. Alcohol dehydrogenase  glycerol  NADP (EC 1.1.1.72), encoded by WP_006383913.1 or WP_024070182.1.
- D-Glyceraldehyde + H2O + NAD+ → (R)-Glycerate + 2 H+ + NADH in the cytosol. D-Glyceraldehyde dehydrogenase (EC 1.2.1.3), encoded by WP_006384406.1 or WP_024070504.1.

Redox Metabolism
- Formaldehyde + H2O + NAD+ → Formate + 2 H+ + NADH in the cytosol. Aldehyde dehydrogenase  formaldehyde  NAD (EC 1.2.1.46), encoded by WP_024070504.1.

ATP-driven transport
- ATP [cytosol] + H2O [cytosol] + L-Arginine [extracellular space] → ADP [cytosol] + L-Arginine [cytosol] + H+ [cytosol] + Phosphate [cytosol]. L-arginine transport via ABC system (EC 3.6.3.21), encoded by WP_006395143.1 and I6I48_RS21065 and I6I48_RS28500.
- ATP [cytosol] + H2O [cytosol] + L-Threonine [extracellular space] → ADP [cytosol] + H+ [cytosol] + Phosphate [cytosol] + L-Threonine [cytosol]. L-threonine transport via ABC system, encoded by (I6I48_RS25080 and WP_006383977.1 and I6I48_RS25095 and I6I48_RS19400 and WP_035184329.1) or (I6I48_RS19745 and I6I48_RS19815 and livG and I6I48_RS19825 and livH).

Alanine, aspartate and glutamate metabolism
- L-Aspartate + H+ → L-Alanine + CO2 in the cytosol. Aspartate 4-decarboxylase (EC 4.1.1.12), encoded by I6I48_RS13105.
- Pyruvate + L-Serine ⇌ L-Alanine + Hydroxypyruvate in the cytosol. Serine-pyruvate aminotransferase (EC 2.6.1.51), encoded by WP_024067786.1.

Alternate Carbon and Nitrogen source, Amines and Polyamines Metabolism
- Betaine aldehyde + H2O + NADP+ → Glycine betaine + 2 H+ + NADPH in the cytosol. Betaine-aldehyde dehydrogenase (EC 1.2.1.8), encoded by WP_024070504.1.
- H2O + Choline sulfate → Choline + H+ + Sulfate in the cytosol. CHOLINE-SULFATASE-RXN (EC 3.1.6.6), encoded by WP_024069383.1.

Other function
- Choline + FAD → Betaine aldehyde + FADH2 in the cytosol. Choline dehydrogenase  FAD dependent (EC 1.1.99.1), encoded by WP_024070791.1.

Transport, ABC system
- ATP [cytosol] + H2O [cytosol] + Choline sulfate [periplasm] → ADP [cytosol] + H+ [cytosol] + Phosphate [cytosol] + Choline sulfate [cytosol]. Choline sulfate ABC transporter, no gene assigned.
- ATP [cytosol] + H2O [cytosol] + Urea [periplasm] → ADP [cytosol] + H+ [cytosol] + Phosphate [cytosol] + Urea [cytosol]. Urea transport via ABC system (periplasm), encoded by WP_006386129.1 and WP_006386130.1 and urtC and WP_024067531.1 and WP_024069057.1.

Putative Transporters
- Cyanate [extracellular space] + H+ [extracellular space] → Cyanate [cytosol] + H+ [cytosol]. Cyanate transport via proton symport, encoded by WP_081247755.1.

cyanophycin metabolism
- 2 H2O + Cyanophycin (multi-Larginyl-poli [L--aspartic acid]) polimer (n+2) → L-Arginine + L-Aspartate + Cyanophycin (multi-Larginyl-poli [L--aspartic acid]) polimer (n) in the cytosol. Cyanophycinase, no gene assigned.
- L-Arginine + L-Aspartate + 2 ATP + Cyanophycin (multi-Larginyl-poli [L--aspartic acid]) polimer (n) → 2 ADP + 2 H+ + 2 Phosphate + Cyanophycin (multi-Larginyl-poli [L--aspartic acid]) polimer (n+2) in the cytosol. Cyanophycin sinthetase, encoded by cphA.

Pyrimidine metabolism
- CTP + H+ + H2O → Ammonium + UTP in the cytosol. DCTP deaminase (EC 3.5.4.13), encoded by dcd.

Folate biosynthesis
- Dihydroneopterin → Glycolaldehyde + 2 Amino 4 hydroxy 6 hydroxymethyl 7 8 dihydropteridine in the cytosol. Dihydroneopterin aldolase, no gene assigned.
- 4-Aminobenzoate + 2 Amino 4 hydroxy 6 hydroxymethyl 7 8 dihydropteridine → Dihydropteroate + H2O in the cytosol. Dihydropteroate synthase, encoded by folP.

Phenylacetyl-CoA pathway
- CoA + 2 H2O + 1,2-Dihydroxy-1,2-dihydrophenylacetyl-CoA → (3S)-3-Hydroxyadipyl-CoA + Acetyl-CoA + H+ + H2 in the cytosol. 1,2-Dihydroxy-1,2-dihydrophenylacetyl-CoA Hydratase/Isomerase/Ketothiolase complex, encoded by pcaF and WP_006388305.1 and I6I48_RS29845.

Riboflavin metabolism
- GTP + 3 H2O → Formate + 2 H+ + Diphosphate + 2 5 Diamino 6 hydroxy 4 5 phosphoribosylamino pyrimidine in the cytosol. GTP cyclohydrolase II, encoded by ribBA.
- H+ + H2O + 2 5 Diamino 6 hydroxy 4 5 phosphoribosylamino pyrimidine → 5-Amino-6-(5'-phosphoribosylamino)uracil + Ammonium in the cytosol. Diaminohydroxyphosphoribosylaminopyrimidine deaminase, encoded by WP_054499727.1.

Fatty Acid Metabolism
- 3 H+ + Malonyl-CoA + 2 NADPH + Octadecanoate (n-C18:0) → CO2 + CoA + H2O + 2 NADP+ + Arachidic acid in the cytosol. FAS200, no gene assigned.
- H2O + Phosphatidyl 1D myo inositol → 1,2-Diacyl-sn-glycerol (dihexadecanoyl, n-C16:0) + H+ + 1D-myo-Inositol 1-phosphate in the cytosol. PLCD, encoded by WP_024068092.1.

Fatty acid synthesis
- 3 H+ + Malonyl-[acyl-carrier protein] + 2 NADPH + Octadecanoyl-ACP (n-C18:0ACP) → Acyl carrier protein + CO2 + H2O + 2 NADP+ + Eicosanoyl-ACP (n-C20:0) in the cytosol. Fatty acid biosynthesis (n-C20:0), no gene assigned.

Fructose and mannose metabolism
- D-Fructose 1-phosphate ⇌ Dihydroxyacetone phosphate + D-Glyceraldehyde in the cytosol. D Fructose 1 phosphate D glyceraldehyde 3 phosphate lyase (EC 4.1.2.13), encoded by fba.

Methane metabolism
- Formate + NAD+ → CO2 + NADH in the cytosol. Formate dehydrogenase (EC 1.2.1.2), encoded by (fdxH and I6I48_RS05945 and fdhE) or (WP_024070192.1 and WP_024070193.1 and WP_024070194.1 and WP_024070196.1).

Photosynthesis
- H+ + NADP+ + 2 Reduced ferredoxin ⇌ NADPH + 2 Oxidized ferredoxin in the cytosol. Ferredoxin---NADP+ reductase (EC 1.18.1.2), no gene assigned.

Calvin cycle/Pentose phosphate pathway
- (R)-S-Lactoylglutathione ⇌ Reduced glutathione + Methylglyoxal in the cytosol. Glyoxalase I; Ni-dependent (EC 4.4.1.5), encoded by gloA.

Glutathione metabolism
- 2 Reduced glutathione + Hydrogen peroxide → Oxidized glutathione + 2 H2O in the cytosol. Glutathione peridoxase (EC 1.11.1.9), encoded by WP_006385320.1.
- ATP + 2 H2O + 5-Oxoproline → ADP + L-Glutamate + H+ + Phosphate in the cytosol. 5-Oxoproline amidohydrolase (ATP-hydrolysing) (ir) (EC 3.5.2.9), encoded by WP_024067323.1 or WP_024068742.1.

Terpenoid backbone biosynthesis
- Hydroxymethylglutaryl CoA → Acetoacetate + Acetyl-CoA in the cytosol. Hydroxymethylglutaryl-CoA lyase (EC 4.1.3.4), encoded by I6I48_RS02480 or I6I48_RS00905.

Channel-type facilitator
- Potassium [cytosol] + H+ [extracellular space] → H+ [cytosol] + Potassium [extracellular space]. Potassium transport out via proton antiport, encoded by WP_006388134.1 or I6I48_RS19130 or WP_024068713.1.

Polyprenyl Metabolism
- 2-C-methyl-D-erythritol 2,4-cyclodiphosphate + H+ → 1-hydroxy-2-methyl-2-(E)-butenyl 4-diphosphate + H2O in the cytosol. 2C-methyl-D-erythritol 2,4 cyclodiphosphate dehydratase, encoded by WP_024068349.1.

Inositol Metabolism
- CoA + Malonate semialdehyde + NAD+ → Acetyl-CoA + CO2 + NADH in the cytosol. Methylmalonate-semialdehyde dehydrogenase (malonic semialdehyde) (EC 1.2.1.27), encoded by WP_006385880.1.

Propanoate metabolism
- CoA + NAD+ + (S)-Methylmalonate semialdehyde → CO2 + NADH + Propanoyl-CoA in the cytosol. (S)-Methylmalonate semialdehyde:NAD+ oxidoreductase (CoA-propanoylating) (EC 1.2.1.27), encoded by WP_006385880.1 or I6I48_RS11765.

Sugar Metabolism
- Maltoheptaose → Maltooligosyltrehalose in the cytosol. MOTS, encoded by WP_024069744.1.
- H2O + Maltooligosyltrehalose → Maltopentaose + Trehalose in the cytosol. MOTH, no gene assigned.

Wood Ljungadhl Pathway
- H+ + 5,10-Methylenetetrahydrofolate + 2 NADH + Ferredoxin (oxidized form 4:2) ⇌ 5-Methyltetrahydrofolate + 2 NAD+ + Ferredoxin (reduced form 4:2) in the cytosol. 5,10-methylenetetrahydrofolate reductase (Ferredoxin) Electron bifurcating, no gene assigned.

NAD Metabolism
- ATP + Deamino-NAD+ + L-Glutamine + H2O → AMP + L-Glutamate + H+ + NAD+ + Diphosphate in the cytosol. Nicotinate-mononucleotide adenylyltransferase (EC 6.3.5.1), encoded by WP_058207585.1.
- H+ + Nicotinamide + 5-Phospho-alpha-D-ribose 1-diphosphate → NMN + Diphosphate in the cytosol. NMN synthetase (EC 2.4.2.12), encoded by WP_024069040.1.

Other
- H+ + Ammonia ⇌ Ammonium in the cytosol. Ammomnium proton dissociation, spontaneous (no gene).

Biomass and maintenance functions
- ATP + H2O → ADP + H+ + Phosphate in the cytosol. Nucleoside-triphosphatase (ATP) (EC 3.6.4.9), encoded by ftsH or dnaK or WP_024068190.1.
- ATP + H2O → ADP + H+ + Phosphate in the cytosol. ATP maintenance requirement (EC 3.6.1.15, 3.6.1.3, 3.6.1.5), spontaneous (no gene).

Amino Acid Metabolism
- N2-Acetyl-L-ornithine + L-Glutamate ⇌ N-Acetyl-L-glutamate + Ornithine in the cytosol. Ornithine transacetylase (EC 2.3.1.35), encoded by I6I48_RS08505 or WP_024067645.1.

Gluconeogenesis
- H+ + Pyruvate + Lipoamide → CO2 + S-Acetyldihydrolipoamide in the cytosol. Pyruvate dehydrogenase (lipoamide) (EC 1.2.4.1), encoded by aceE or WP_020926119.1.
- CoA + S-Acetyldihydrolipoamide ⇌ Acetyl-CoA + Dihydrolipoamide in the cytosol. Pyruvate dehydrogenase (dihydrolipoamide) reversible (EC 2.3.1.12), no gene assigned.

Phenylalanine metabolism
- H2 + O2 + Phenylacetyl-CoA → 1,2-Dihydroxy-1,2-dihydrophenylacetyl-CoA in the cytosol. Phenylacetyl-CoA oxygenase/reductase, encoded by paaB and WP_020924564.1 and paaA and WP_024068195.1 and WP_024068196.1.

Respiration
- ATP + Diphosphate → ADP + Inorganic triphosphate in the cytosol. Polyphosphate kinase, encoded by ppk1 or WP_024070683.1.
- ATP + Phosphate → ADP + Diphosphate in the cytosol. Polyphosphate kinase, encoded by WP_024070683.1.

Vitamin B6 metabolism
- O2 + Pyridoxine → Hydrogen peroxide + Pyridoxal in the cytosol. Pyridoxine oxidase (EC 1.4.3.5), encoded by pdxH.

Pyridoxine Metabolism
- 2 Hydrogen peroxide + Pyridoxamine → 2 H2O + Ammonium + 0.5 O2 + Pyridoxal in the cytosol. Pyridoxal oxidase (EC 1.4.3.5), encoded by pdxH.

Nucleotides
- ATP + H+ + Sulfate → Adenosine 5'-phosphosulfate + Diphosphate in the cytosol. Sulfate adenylyltransferase (EC 2.7.7.4), encoded by (WP_006389707.1 and WP_024068186.1) or (WP_006389707.1 and WP_081247832.1).

Oxidoreduction of electron transfer metabolites
- H+ + NADPH + Succinyl-CoA ⇌ CoA + NADP+ + Succinic semialdehyde in the cytosol. Succinyl-coA reductase (NADPH) (EC 1.2.1.76), encoded by WP_024069816.1.

SUCC transport
- ATP [cytosol] + H2O [cytosol] + Succinate [extracellular space] → ADP [cytosol] + H+ [cytosol] + Phosphate [cytosol] + Succinate [cytosol]. Succinate transport via ABC system, encoded by I6I48_RS16290.

Cofactor and Prosthetic Group Metabolism
- Hydrogen peroxide + Reduced thioredoxin → 2 H2O + Oxidized thioredoxin in the cytosol. Hydrogen peroxide reductase (thioredoxin) (EC 1.11.1.16), encoded by (trxA and I6I48_RS13830) or (I6I48_RS13830 and WP_024068720.1) or (I6I48_RS11345 and WP_058207651.1).

Thiamine metabolism
- H2O + Thiamin → 4-Amino-5-hydroxymethyl-2-methylpyrimidine + 4-Methyl-5-(2-hydroxyethyl)-thiazole + H+ in the cytosol. Thiaminase (EC 3.5.99.2), encoded by WP_006389812.1.

Tryptophan metabolism
- 2-Oxoglutarate + L-Tryptophan ⇌ L-Glutamate + Indolepyruvate in the cytosol. Tryptophan transaminase (EC 2.6.1.27), encoded by WP_006388726.1 or gsiC or I6I48_RS03505 or I6I48_RS02625 or WP_024069014.1.